Homo sapiens (matthiaskoenig/cy3sbml): Expanded Phospholipid metabolism
Organism: Homo sapiens
80 reactions and 9 genes.

reaction | equation | compartment | EC | gene rule | PMID
CEPTC_18_2_18_2: CEPTC 18 2 18 2 | CDPcholine C14H25N4O11P2 + Dag hs 18 2 18 2 -> CMP + H+ + Pchol hs 18 2 18 2 | cytosol | - | CHPT1 or CEPT1 | -
PLA2_2_18_2_18_2: PLA2 2 18 2 18 2 | H2O + Pchol hs 18 2 18 2 -> H+ + Lnlc c + Lpchol hs 18 2 | cytosol | - | PLA2G2A or PLA2G6 | -
LPASE_18_2: LPASE 18 2 | H2O + Lpchol hs 18 2 -> Sn-Glycero-3-phosphocholine + H+ + Lnlc c | cytosol | - | CLC or PLA2G4A or LGALS13 | -
PSSA1_hs_18_2_18_2: PSSA1 hs 18 2 18 2 | Choline + Ps hs 18 2 18 2 <-> Pchol hs 18 2 18 2 + L-Serine | cytosol | - | PTDSS1 | -
PSSA2_hs_18_2_18_2: PSSA2 hs 18 2 18 2 | Pe hs 18 2 18 2 + L-Serine <-> Ethanolamine + Ps hs 18 2 18 2 | cytosol | - | PTDSS2 | -
PSSA2_hs_18_1_20_4: PSSA2 hs 18 1 20 4 | Pe hs 18 1 20 4 + L-Serine <-> Ethanolamine + Ps hs 18 1 20 4 | cytosol | - | PTDSS2 | -
PSSA2_hs_18_1_18_2: PSSA2 hs 18 1 18 2 | Pe hs 18 1 18 2 + L-Serine <-> Ethanolamine + Ps hs 18 1 18 2 | cytosol | - | PTDSS2 | -
PSSA2_hs_18_1_18_1: PSSA2 hs 18 1 18 1 | Pe hs 18 1 18 1 + L-Serine <-> Ethanolamine + Ps hs 18 1 18 1 | cytosol | - | PTDSS2 | -
PSSA2_hs_18_0_20_4: PSSA2 hs 18 0 20 4 | Phosphatidylethanolamine (homo sapiens, C18:0, C20:4) cytosol + L-Serine <-> Ethanolamine + Phosphatidylserine (homo sapiens, C18:0, C20:4) cytosol | cytosol | - | PTDSS2 | -
PSSA2_hs_18_0_18_2: PSSA2 hs 18 0 18 2 | Pe hs 18 0 18 2 + L-Serine <-> Ethanolamine + Ps hs 18 0 18 2 | cytosol | - | PTDSS2 | -
PSSA2_hs_18_0_18_1: PSSA2 hs 18 0 18 1 | Pe hs 18 0 18 1 + L-Serine <-> Ethanolamine + Ps hs 18 0 18 1 | cytosol | - | PTDSS2 | -
PSSA2_hs_18_0_18_0: PSSA2 hs 18 0 18 0 | Pe hs 18 0 18 0 + L-Serine <-> Ethanolamine + Ps hs 18 0 18 0 | cytosol | - | PTDSS2 | -
PSSA2_hs_16_0_20_4: PSSA2 hs 16 0 20 4 | Pe hs 16 0 20 4 + L-Serine <-> Ethanolamine + Ps hs 16 0 20 4 | cytosol | - | PTDSS2 | -
PSSA2_hs_16_0_18_2: PSSA2 hs 16 0 18 2 | Pe hs 16 0 18 2 + L-Serine <-> Ethanolamine + Ps hs 16 0 18 2 | cytosol | - | PTDSS2 | -
PSSA2_hs_16_0_18_1: PSSA2 hs 16 0 18 1 | Pe hs 16 0 18 1 + L-Serine <-> Ethanolamine + Ps hs 16 0 18 1 | cytosol | - | PTDSS2 | -
PSSA2_hs_20_4_20_4: PSSA2 hs 20 4 20 4 | Pe hs 20 4 20 4 + L-Serine <-> Ethanolamine + Ps hs 20 4 20 4 | cytosol | - | PTDSS2 | -
PSSA2_hs_18_2_20_4: PSSA2 hs 18 2 20 4 | Pe hs 18 2 20 4 + L-Serine <-> Ethanolamine + Ps hs 18 2 20 4 | cytosol | - | PTDSS2 | -
PSSA2_hs_16_0_18_0: PSSA2 hs 16 0 18 0 | Pe hs 16 0 18 0 + L-Serine <-> Ethanolamine + Ps hs 16 0 18 0 | cytosol | - | PTDSS2 | -
PSSA2_hs_16_0_16_0: PSSA2 hs 16 0 16 0 | Pe hs 16 0 16 0 + L-Serine <-> Ethanolamine + Ps hs 16 0 16 0 | cytosol | - | PTDSS2 | -
PSSA1_hs_16_0_16_0: PSSA1 hs 16 0 16 0 | Choline + Ps hs 16 0 16 0 <-> Pchol hs 16 0 16 0 + L-Serine | cytosol | - | PTDSS1 | -
PLA2_2_16_0_16_0: PLA2 2 16 0 16 0 | H2O + Pchol hs 16 0 16 0 -> H+ + Hexadecanoate (n-C16:0) + Lysophosphatidylcholine (homo sapiens, C16:0) cytosol | cytosol | - | PLA2G2A or PLA2G6 | -
LPASE_16_0: LPASE 16 0 | H2O + Lysophosphatidylcholine (homo sapiens, C16:0) cytosol -> Sn-Glycero-3-phosphocholine + H+ + Hexadecanoate (n-C16:0) | cytosol | - | CLC or PLA2G4A or LGALS13 | -
PSSA1_hs_18_1_20_4: PSSA1 hs 18 1 20 4 | Choline + Ps hs 18 1 20 4 <-> Pchol hs 18 1 20 4 + L-Serine | cytosol | - | PTDSS1 | -
PLA2_2_18_1_20_4: PLA2 2 18 1 20 4 | H2O + Pchol hs 18 1 20 4 -> Arachd c + H+ + Lpchol hs 18 1 | cytosol | - | PLA2G2A or PLA2G6 | -
LPASE_18_1: LPASE 18 1 | H2O + Lpchol hs 18 1 -> Sn-Glycero-3-phosphocholine + H+ + Octadecenoate (n-C18:1) | cytosol | - | CLC or PLA2G4A or LGALS13 | -
PSSA1_hs_18_1_18_2: PSSA1 hs 18 1 18 2 | Choline + Ps hs 18 1 18 2 <-> Pchol hs 18 1 18 2 + L-Serine | cytosol | - | PTDSS1 | -
PLA2_2_18_1_18_2: PLA2 2 18 1 18 2 | H2O + Pchol hs 18 1 18 2 -> H+ + Lnlc c + Lpchol hs 18 1 | cytosol | - | PLA2G2A or PLA2G6 | -
PSSA1_hs_18_1_18_1: PSSA1 hs 18 1 18 1 | Choline + Ps hs 18 1 18 1 <-> Pchol hs 18 1 18 1 + L-Serine | cytosol | - | PTDSS1 | -
PLA2_2_18_1_18_1: PLA2 2 18 1 18 1 | H2O + Pchol hs 18 1 18 1 -> H+ + Lpchol hs 18 1 + Octadecenoate (n-C18:1) | cytosol | - | PLA2G2A or PLA2G6 | -
PSSA1_hs_18_0_20_4: PSSA1 hs 18 0 20 4 | Choline + Phosphatidylserine (homo sapiens, C18:0, C20:4) cytosol <-> Phosphatidylcholine (homo sapiens, C18:0, C20:4) cytosol + L-Serine | cytosol | - | PTDSS1 | -
PLA2_2_18_0_20_4: PLA2 2 18 0 20 4 | H2O + Phosphatidylcholine (homo sapiens, C18:0, C20:4) cytosol -> Arachd c + H+ + Lysophosphatidylcholine (homo sapiens, C18:0) cytosol | cytosol | - | PLA2G2A or PLA2G6 | -
LPASE_18_0: LPASE 18 0 | H2O + Lysophosphatidylcholine (homo sapiens, C18:0) cytosol -> Sn-Glycero-3-phosphocholine + H+ + Octadecanoate (n-C18:0) | cytosol | - | CLC or PLA2G4A or LGALS13 | -
PSSA1_hs_18_0_18_2: PSSA1 hs 18 0 18 2 | Choline + Ps hs 18 0 18 2 <-> Pchol hs 18 0 18 2 + L-Serine | cytosol | - | PTDSS1 | -
PLA2_2_18_0_18_2: PLA2 2 18 0 18 2 | H2O + Pchol hs 18 0 18 2 -> H+ + Lnlc c + Lysophosphatidylcholine (homo sapiens, C18:0) cytosol | cytosol | - | PLA2G2A or PLA2G6 | -
PSSA1_hs_18_0_18_1: PSSA1 hs 18 0 18 1 | Choline + Ps hs 18 0 18 1 <-> Pchol hs 18 0 18 1 + L-Serine | cytosol | - | PTDSS1 | -
PLA2_2_18_0_18_1: PLA2 2 18 0 18 1 | H2O + Pchol hs 18 0 18 1 -> H+ + Lysophosphatidylcholine (homo sapiens, C18:0) cytosol + Octadecenoate (n-C18:1) | cytosol | - | PLA2G2A or PLA2G6 | -
PSSA1_hs_18_0_18_0: PSSA1 hs 18 0 18 0 | Choline + Ps hs 18 0 18 0 <-> Pchol hs 18 0 18 0 + L-Serine | cytosol | - | PTDSS1 | -
PLA2_2_18_0_18_0: PLA2 2 18 0 18 0 | H2O + Pchol hs 18 0 18 0 -> H+ + Lysophosphatidylcholine (homo sapiens, C18:0) cytosol + Octadecanoate (n-C18:0) | cytosol | - | PLA2G2A or PLA2G6 | -
PSSA1_hs_16_0_20_4: PSSA1 hs 16 0 20 4 | Choline + Ps hs 16 0 20 4 <-> Pchol hs 16 0 20 4 + L-Serine | cytosol | - | PTDSS1 | -
PLA2_2_16_0_20_4: PLA2 2 16 0 20 4 | H2O + Pchol hs 16 0 20 4 -> Arachd c + H+ + Lysophosphatidylcholine (homo sapiens, C16:0) cytosol | cytosol | - | PLA2G2A or PLA2G6 | -
PSSA1_hs_16_0_18_2: PSSA1 hs 16 0 18 2 | Choline + Ps hs 16 0 18 2 <-> Pchol hs 16 0 18 2 + L-Serine | cytosol | - | PTDSS1 | -
PLA2_2_16_0_18_2: PLA2 2 16 0 18 2 | H2O + Pchol hs 16 0 18 2 -> H+ + Lnlc c + Lysophosphatidylcholine (homo sapiens, C16:0) cytosol | cytosol | - | PLA2G2A or PLA2G6 | -
PSSA1_hs_16_0_18_1: PSSA1 hs 16 0 18 1 | Choline + Ps hs 16 0 18 1 <-> Phosphatidylcholine (homo sapiens, C16:0, C18:1) cytosol + L-Serine | cytosol | - | PTDSS1 | -
PLA2_2_16_0_18_1: PLA2 2 16 0 18 1 | H2O + Phosphatidylcholine (homo sapiens, C16:0, C18:1) cytosol -> H+ + Lysophosphatidylcholine (homo sapiens, C16:0) cytosol + Octadecenoate (n-C18:1) | cytosol | - | PLA2G2A or PLA2G6 | -
PSSA1_hs_20_4_20_4: PSSA1 hs 20 4 20 4 | Choline + Ps hs 20 4 20 4 <-> Pchol hs 20 4 20 4 + L-Serine | cytosol | - | PTDSS1 | -
PLA2_2_20_4_20_4: PLA2 2 20 4 20 4 | H2O + Pchol hs 20 4 20 4 -> Arachd c + H+ + Lpchol hs 20 4 | cytosol | - | PLA2G2A or PLA2G6 | -
LPASE_20_4: LPASE 20 4 | H2O + Lpchol hs 20 4 -> Arachd c + Sn-Glycero-3-phosphocholine + H+ | cytosol | - | CLC or PLA2G4A or LGALS13 | -
PSSA1_hs_18_2_20_4: PSSA1 hs 18 2 20 4 | Choline + Ps hs 18 2 20 4 <-> Pchol hs 18 2 20 4 + L-Serine | cytosol | - | PTDSS1 | -
PLA2_2_18_2_20_4: PLA2 2 18 2 20 4 | H2O + Pchol hs 18 2 20 4 -> Arachd c + H+ + Lpchol hs 18 2 | cytosol | - | PLA2G2A or PLA2G6 | -
PSSA1_hs_16_0_18_0: PSSA1 hs 16 0 18 0 | Choline + Ps hs 16 0 18 0 <-> Phosphatidylcholine (homo sapiens, C16:0, C18:0) cytosol + L-Serine | cytosol | - | PTDSS1 | -
PLA2_2_16_0_18_0: PLA2 2 16 0 18 0 | H2O + Phosphatidylcholine (homo sapiens, C16:0, C18:0) cytosol -> H+ + Lysophosphatidylcholine (homo sapiens, C16:0) cytosol + Octadecanoate (n-C18:0) | cytosol | - | PLA2G2A or PLA2G6 | -
CEPTE_18_2_18_2: CEPTE 18 2 18 2 | CDPethanolamine C11H19N4O11P2 + Dag hs 18 2 18 2 -> CMP + H+ + Pe hs 18 2 18 2 | cytosol | - | CEPT1 | -
CEPTC_18_1_20_4: CEPTC 18 1 20 4 | CDPcholine C14H25N4O11P2 + Dag hs 18 1 20 4 -> CMP + H+ + Pchol hs 18 1 20 4 | cytosol | - | CHPT1 or CEPT1 | -
CEPTE_18_1_20_4: CEPTE 18 1 20 4 | CDPethanolamine C11H19N4O11P2 + Dag hs 18 1 20 4 -> CMP + H+ + Pe hs 18 1 20 4 | cytosol | - | CEPT1 | -
CEPTC_18_1_18_2: CEPTC 18 1 18 2 | CDPcholine C14H25N4O11P2 + Dag hs 18 1 18 2 -> CMP + H+ + Pchol hs 18 1 18 2 | cytosol | - | CHPT1 or CEPT1 | -
CEPTE_18_1_18_2: CEPTE 18 1 18 2 | CDPethanolamine C11H19N4O11P2 + Dag hs 18 1 18 2 -> CMP + H+ + Pe hs 18 1 18 2 | cytosol | - | CEPT1 | -
CEPTC_18_1_18_1: CEPTC 18 1 18 1 | CDPcholine C14H25N4O11P2 + Dag hs 18 1 18 1 -> CMP + H+ + Pchol hs 18 1 18 1 | cytosol | - | CHPT1 or CEPT1 | -
CEPTE_18_1_18_1: CEPTE 18 1 18 1 | CDPethanolamine C11H19N4O11P2 + Dag hs 18 1 18 1 -> CMP + H+ + Pe hs 18 1 18 1 | cytosol | - | CEPT1 | -
CEPTC_18_0_20_4: CEPTC 18 0 20 4 | CDPcholine C14H25N4O11P2 + Diacylglycerol (homo sapiens, C18:0, C20:4) cytosol -> CMP + H+ + Phosphatidylcholine (homo sapiens, C18:0, C20:4) cytosol | cytosol | - | CHPT1 or CEPT1 | -
CEPTE_18_0_20_4: CEPTE 18 0 20 4 | CDPethanolamine C11H19N4O11P2 + Diacylglycerol (homo sapiens, C18:0, C20:4) cytosol -> CMP + H+ + Phosphatidylethanolamine (homo sapiens, C18:0, C20:4) cytosol | cytosol | - | CEPT1 | -
CEPTC_18_0_18_2: CEPTC 18 0 18 2 | CDPcholine C14H25N4O11P2 + Dag hs 18 0 18 2 -> CMP + H+ + Pchol hs 18 0 18 2 | cytosol | - | CHPT1 or CEPT1 | -
CEPTE_18_0_18_2: CEPTE 18 0 18 2 | CDPethanolamine C11H19N4O11P2 + Dag hs 18 0 18 2 -> CMP + H+ + Pe hs 18 0 18 2 | cytosol | - | CEPT1 | -
CEPTC_18_0_18_1: CEPTC 18 0 18 1 | CDPcholine C14H25N4O11P2 + Dag hs 18 0 18 1 -> CMP + H+ + Pchol hs 18 0 18 1 | cytosol | - | CHPT1 or CEPT1 | -
CEPTE_18_0_18_1: CEPTE 18 0 18 1 | CDPethanolamine C11H19N4O11P2 + Dag hs 18 0 18 1 -> CMP + H+ + Pe hs 18 0 18 1 | cytosol | - | CEPT1 | -
CEPTC_18_0_18_0: CEPTC 18 0 18 0 | CDPcholine C14H25N4O11P2 + Dag hs 18 0 18 0 -> CMP + H+ + Pchol hs 18 0 18 0 | cytosol | - | CHPT1 or CEPT1 | -
CEPTE_18_0_18_0: CEPTE 18 0 18 0 | CDPethanolamine C11H19N4O11P2 + Dag hs 18 0 18 0 -> CMP + H+ + Pe hs 18 0 18 0 | cytosol | - | CEPT1 | -
CEPTC_16_0_20_4: CEPTC 16 0 20 4 | CDPcholine C14H25N4O11P2 + Dag hs 16 0 20 4 -> CMP + H+ + Pchol hs 16 0 20 4 | cytosol | - | CHPT1 or CEPT1 | -
CEPTE_16_0_20_4: CEPTE 16 0 20 4 | CDPethanolamine C11H19N4O11P2 + Dag hs 16 0 20 4 -> CMP + H+ + Pe hs 16 0 20 4 | cytosol | - | CEPT1 | -
CEPTC_16_0_18_2: CEPTC 16 0 18 2 | CDPcholine C14H25N4O11P2 + Dag hs 16 0 18 2 -> CMP + H+ + Pchol hs 16 0 18 2 | cytosol | - | CHPT1 or CEPT1 | -
CEPTE_16_0_18_2: CEPTE 16 0 18 2 | CDPethanolamine C11H19N4O11P2 + Dag hs 16 0 18 2 -> CMP + H+ + Pe hs 16 0 18 2 | cytosol | - | CEPT1 | -
CEPTC_16_0_18_1: CEPTC 16 0 18 1 | CDPcholine C14H25N4O11P2 + Diacylglycerol (homo sapiens, C16:0, C18:1) cytosol -> CMP + H+ + Phosphatidylcholine (homo sapiens, C16:0, C18:1) cytosol | cytosol | - | CHPT1 or CEPT1 | -
CEPTE_16_0_18_1: CEPTE 16 0 18 1 | CDPethanolamine C11H19N4O11P2 + Diacylglycerol (homo sapiens, C16:0, C18:1) cytosol -> CMP + H+ + Pe hs 16 0 18 1 | cytosol | - | CEPT1 | -
CEPTC_20_4_20_4: CEPTC 20 4 20 4 | CDPcholine C14H25N4O11P2 + Dag hs 20 4 20 4 -> CMP + H+ + Pchol hs 20 4 20 4 | cytosol | - | CHPT1 or CEPT1 | -
CEPTE_20_4_20_4: CEPTE 20 4 20 4 | CDPethanolamine C11H19N4O11P2 + Dag hs 20 4 20 4 -> CMP + H+ + Pe hs 20 4 20 4 | cytosol | - | CEPT1 | -
CEPTC_18_2_20_4: CEPTC 18 2 20 4 | CDPcholine C14H25N4O11P2 + Dag hs 18 2 20 4 -> CMP + H+ + Pchol hs 18 2 20 4 | cytosol | - | CHPT1 or CEPT1 | -
CEPTE_18_2_20_4: CEPTE 18 2 20 4 | CDPethanolamine C11H19N4O11P2 + Dag hs 18 2 20 4 -> CMP + H+ + Pe hs 18 2 20 4 | cytosol | - | CEPT1 | -
CEPTC_16_0_18_0: CEPTC 16 0 18 0 | CDPcholine C14H25N4O11P2 + Diacylglycerol (homo sapiens, C16:0, C18:0) cytosol -> CMP + H+ + Phosphatidylcholine (homo sapiens, C16:0, C18:0) cytosol | cytosol | - | CHPT1 or CEPT1 | -
CEPTE_16_0_18_0: CEPTE 16 0 18 0 | CDPethanolamine C11H19N4O11P2 + Diacylglycerol (homo sapiens, C16:0, C18:0) cytosol -> CMP + H+ + Pe hs 16 0 18 0 | cytosol | - | CEPT1 | -
CEPTC_16_0_16_0: CEPTC 16 0 16 0 | CDPcholine C14H25N4O11P2 + Dag hs 16 0 16 0 -> CMP + H+ + Pchol hs 16 0 16 0 | cytosol | - | CHPT1 or CEPT1 | -
CEPTE_16_0_16_0: CEPTE 16 0 16 0 | CDPethanolamine C11H19N4O11P2 + Dag hs 16 0 16 0 -> CMP + H+ + Pe hs 16 0 16 0 | cytosol | - | CEPT1 | -